A KEGG organism pathway
Organism: Hydrogenophaga sp. BPS33 (Prokaryotes > Bacteria > Betaproteobacteria > Hydrogenophaga)
The steps and any description are KEGG's general ones. This genome's genes are matched to them by orthology.

## Reaction sequence 1
1) Palmitoyl-CoA => trans-Hexadec-2-enoyl-CoA. Palmitoyl-CoA + FAD <=> trans-Hexadec-2-enoyl-CoA + FADH2 (R01279, EC 1.3.8.7, 1.3.8.8). Catalysed by acyl-CoA dehydrogenase: F9K07_00330, F9K07_02665, F9K07_02845, F9K07_02965, F9K07_03980, F9K07_06665, F9K07_07785, F9K07_11950, F9K07_14085, F9K07_22330, F9K07_22795, F9K07_24620, F9K07_30310; long-chain-acyl-CoA dehydrogenase: F9K07_03125, F9K07_07965, F9K07_13560.
2) trans-Hexadec-2-enoyl-CoA <=> (S)-3-Hydroxyhexadecanoyl-CoA. (S)-3-Hydroxyhexadecanoyl-CoA <=> trans-Hexadec-2-enoyl-CoA + H2O (R04738, EC 4.2.1.17). Catalysed by enoyl-CoA hydratase: F9K07_05585, F9K07_24065; 3-hydroxyacyl-CoA dehydrogenase / enoyl-CoA hydratase / 3-hydroxybutyryl-CoA epimerase: F9K07_03155, F9K07_13550; enoyl-CoA hydratase: F9K07_05255.
3) (S)-3-Hydroxyhexadecanoyl-CoA <=> 3-Oxopalmitoyl-CoA. (S)-3-Hydroxyhexadecanoyl-CoA + NAD+ <=> 3-Oxopalmitoyl-CoA + NADH + H+ (R04737, EC 1.1.1.35). Catalysed by 3-hydroxyacyl-CoA dehydrogenase / enoyl-CoA hydratase / 3-hydroxybutyryl-CoA epimerase: F9K07_03155, F9K07_13550; 3-hydroxyacyl-CoA dehydrogenase: F9K07_02985, F9K07_05475, F9K07_06875, F9K07_14670, F9K07_22230.
4) 3-Oxopalmitoyl-CoA <=> Tetradecanoyl-CoA + Acetyl-CoA. Tetradecanoyl-CoA + Acetyl-CoA <=> CoA + 3-Oxopalmitoyl-CoA (R03991, EC 2.3.1.16). Catalysed by acetyl-CoA acyltransferase: F9K07_02990, F9K07_03075, F9K07_05485, F9K07_07780, F9K07_14675.
5) Tetradecanoyl-CoA => trans-Tetradec-2-enoyl-CoA. Tetradecanoyl-CoA + FAD <=> trans-Tetradec-2-enoyl-CoA + FADH2 (R03990, EC 1.3.8.7, 1.3.8.8). Catalysed by acyl-CoA dehydrogenase: F9K07_00330, F9K07_02665, F9K07_02845, F9K07_02965, F9K07_03980, F9K07_06665, F9K07_07785, F9K07_11950, F9K07_14085, F9K07_22330, F9K07_22795, F9K07_24620, F9K07_30310; long-chain-acyl-CoA dehydrogenase: F9K07_03125, F9K07_07965, F9K07_13560.
6) trans-Tetradec-2-enoyl-CoA <=> (S)-3-Hydroxytetradecanoyl-CoA. (S)-3-Hydroxytetradecanoyl-CoA <=> trans-Tetradec-2-enoyl-CoA + H2O (R04740, EC 4.2.1.17). Catalysed by enoyl-CoA hydratase: F9K07_05585, F9K07_24065; 3-hydroxyacyl-CoA dehydrogenase / enoyl-CoA hydratase / 3-hydroxybutyryl-CoA epimerase: F9K07_03155, F9K07_13550; enoyl-CoA hydratase: F9K07_05255.
7) (S)-3-Hydroxytetradecanoyl-CoA <=> 3-Oxotetradecanoyl-CoA. (S)-3-Hydroxytetradecanoyl-CoA + NAD+ <=> 3-Oxotetradecanoyl-CoA + NADH (R04739, EC 1.1.1.35). Catalysed by 3-hydroxyacyl-CoA dehydrogenase / enoyl-CoA hydratase / 3-hydroxybutyryl-CoA epimerase: F9K07_03155, F9K07_13550; 3-hydroxyacyl-CoA dehydrogenase: F9K07_02985, F9K07_05475, F9K07_06875, F9K07_14670, F9K07_22230.
8) 3-Oxotetradecanoyl-CoA <=> Lauroyl-CoA + Acetyl-CoA. Lauroyl-CoA + Acetyl-CoA <=> CoA + 3-Oxotetradecanoyl-CoA (R03858, EC 2.3.1.16). Catalysed by acetyl-CoA acyltransferase: F9K07_02990, F9K07_03075, F9K07_05485, F9K07_07780, F9K07_14675.
9) Lauroyl-CoA => 2-trans-Dodecenoyl-CoA. Lauroyl-CoA + FAD <=> 2-trans-Dodecenoyl-CoA + FADH2 (R03857, EC 1.3.8.7, 1.3.8.8). Catalysed by acyl-CoA dehydrogenase: F9K07_00330, F9K07_02665, F9K07_02845, F9K07_02965, F9K07_03980, F9K07_06665, F9K07_07785, F9K07_11950, F9K07_14085, F9K07_22330, F9K07_22795, F9K07_24620, F9K07_30310; long-chain-acyl-CoA dehydrogenase: F9K07_03125, F9K07_07965, F9K07_13560.
10) 2-trans-Dodecenoyl-CoA <=> (S)-3-Hydroxydodecanoyl-CoA. (S)-3-Hydroxydodecanoyl-CoA <=> 2-trans-Dodecenoyl-CoA + H2O (R04170, EC 4.2.1.17). Catalysed by enoyl-CoA hydratase: F9K07_05585, F9K07_24065; 3-hydroxyacyl-CoA dehydrogenase / enoyl-CoA hydratase / 3-hydroxybutyryl-CoA epimerase: F9K07_03155, F9K07_13550; enoyl-CoA hydratase: F9K07_05255.
11) (S)-3-Hydroxydodecanoyl-CoA <=> 3-Oxododecanoyl-CoA. (S)-3-Hydroxydodecanoyl-CoA + NAD+ <=> 3-Oxododecanoyl-CoA + NADH + H+ (R04741, EC 1.1.1.35). Catalysed by 3-hydroxyacyl-CoA dehydrogenase / enoyl-CoA hydratase / 3-hydroxybutyryl-CoA epimerase: F9K07_03155, F9K07_13550; 3-hydroxyacyl-CoA dehydrogenase: F9K07_02985, F9K07_05475, F9K07_06875, F9K07_14670, F9K07_22230.
12) 3-Oxododecanoyl-CoA <=> Decanoyl-CoA + Acetyl-CoA. Decanoyl-CoA + Acetyl-CoA <=> CoA + 3-Oxododecanoyl-CoA (R04742, EC 2.3.1.16). Catalysed by acetyl-CoA acyltransferase: F9K07_02990, F9K07_03075, F9K07_05485, F9K07_07780, F9K07_14675.
13) Decanoyl-CoA => trans-Dec-2-enoyl-CoA. Decanoyl-CoA + FAD <=> trans-Dec-2-enoyl-CoA + FADH2 (R04754, EC 1.3.8.7, 1.3.8.8). Catalysed by acyl-CoA dehydrogenase: F9K07_00330, F9K07_02665, F9K07_02845, F9K07_02965, F9K07_03980, F9K07_06665, F9K07_07785, F9K07_11950, F9K07_14085, F9K07_22330, F9K07_22795, F9K07_24620, F9K07_30310; long-chain-acyl-CoA dehydrogenase: F9K07_03125, F9K07_07965, F9K07_13560.
14) trans-Dec-2-enoyl-CoA <=> (S)-Hydroxydecanoyl-CoA. (S)-Hydroxydecanoyl-CoA <=> trans-Dec-2-enoyl-CoA + H2O (R04744, EC 4.2.1.17). Catalysed by enoyl-CoA hydratase: F9K07_05585, F9K07_24065; 3-hydroxyacyl-CoA dehydrogenase / enoyl-CoA hydratase / 3-hydroxybutyryl-CoA epimerase: F9K07_03155, F9K07_13550; enoyl-CoA hydratase: F9K07_05255.
15) (S)-Hydroxydecanoyl-CoA <=> 3-Oxodecanoyl-CoA. (S)-Hydroxydecanoyl-CoA + NAD+ <=> 3-Oxodecanoyl-CoA + NADH + H+ (R04743, EC 1.1.1.35). Catalysed by 3-hydroxyacyl-CoA dehydrogenase: F9K07_02985, F9K07_05475, F9K07_06875, F9K07_14670, F9K07_22230.
16) 3-Oxodecanoyl-CoA <=> Octanoyl-CoA + Acetyl-CoA. Octanoyl-CoA + Acetyl-CoA <=> CoA + 3-Oxodecanoyl-CoA (R03778, EC 2.3.1.16). Catalysed by acetyl-CoA acyltransferase: F9K07_02990, F9K07_03075, F9K07_05485, F9K07_07780, F9K07_14675.
17) Octanoyl-CoA => trans-Oct-2-enoyl-CoA. Octanoyl-CoA + FAD <=> trans-Oct-2-enoyl-CoA + FADH2 (R03777, EC 1.3.8.7, 1.3.8.8). Catalysed by acyl-CoA dehydrogenase: F9K07_00330, F9K07_02665, F9K07_02845, F9K07_02965, F9K07_03980, F9K07_06665, F9K07_07785, F9K07_11950, F9K07_14085, F9K07_22330, F9K07_22795, F9K07_24620, F9K07_30310; long-chain-acyl-CoA dehydrogenase: F9K07_03125, F9K07_07965, F9K07_13560.
18) trans-Oct-2-enoyl-CoA <=> (S)-3-Hydroxyoctanoyl-CoA. (S)-3-Hydroxyoctanoyl-CoA <=> trans-Oct-2-enoyl-CoA + H2O (R04746, EC 4.2.1.17). Catalysed by enoyl-CoA hydratase: F9K07_05585, F9K07_24065; 3-hydroxyacyl-CoA dehydrogenase / enoyl-CoA hydratase / 3-hydroxybutyryl-CoA epimerase: F9K07_03155, F9K07_13550; enoyl-CoA hydratase: F9K07_05255.
19) (S)-3-Hydroxyoctanoyl-CoA <=> 3-Oxooctanoyl-CoA. (S)-3-Hydroxyoctanoyl-CoA + NAD+ <=> 3-Oxooctanoyl-CoA + NADH + H+ (R04745, EC 1.1.1.35). Catalysed by 3-hydroxyacyl-CoA dehydrogenase / enoyl-CoA hydratase / 3-hydroxybutyryl-CoA epimerase: F9K07_03155, F9K07_13550; 3-hydroxyacyl-CoA dehydrogenase: F9K07_02985, F9K07_05475, F9K07_06875, F9K07_14670, F9K07_22230.
20) 3-Oxooctanoyl-CoA <=> Hexanoyl-CoA + Acetyl-CoA. Hexanoyl-CoA + Acetyl-CoA <=> CoA + 3-Oxooctanoyl-CoA (R04747, EC 2.3.1.16). Catalysed by acetyl-CoA acyltransferase: F9K07_02990, F9K07_03075, F9K07_05485, F9K07_07780, F9K07_14675.
21) Hexanoyl-CoA => trans-Hex-2-enoyl-CoA. Hexanoyl-CoA + FAD <=> trans-Hex-2-enoyl-CoA + FADH2 (R04751, EC 1.3.8.1, 1.3.8.7, 1.3.8.8). Catalysed by butyryl-CoA dehydrogenase: F9K07_03930; acyl-CoA dehydrogenase: F9K07_00330, F9K07_02665, F9K07_02845, F9K07_02965, F9K07_03980, F9K07_06665, F9K07_07785, F9K07_11950, F9K07_14085, F9K07_22330, F9K07_22795, F9K07_24620, F9K07_30310; long-chain-acyl-CoA dehydrogenase: F9K07_03125, F9K07_07965, F9K07_13560.
22) trans-Hex-2-enoyl-CoA <=> (S)-Hydroxyhexanoyl-CoA. (S)-Hydroxyhexanoyl-CoA <=> trans-Hex-2-enoyl-CoA + H2O (R04749, EC 4.2.1.17). Catalysed by enoyl-CoA hydratase: F9K07_05585, F9K07_24065; 3-hydroxyacyl-CoA dehydrogenase / enoyl-CoA hydratase / 3-hydroxybutyryl-CoA epimerase: F9K07_03155, F9K07_13550.
23) (S)-Hydroxyhexanoyl-CoA <=> 3-Oxohexanoyl-CoA. (S)-Hydroxyhexanoyl-CoA + NAD+ <=> 3-Oxohexanoyl-CoA + NADH + H+ (R04748, EC 1.1.1.35). Catalysed by 3-hydroxyacyl-CoA dehydrogenase / enoyl-CoA hydratase / 3-hydroxybutyryl-CoA epimerase: F9K07_03155, F9K07_13550; 3-hydroxyacyl-CoA dehydrogenase: F9K07_02985, F9K07_05475, F9K07_06875, F9K07_14670, F9K07_22230.
24) 3-Oxohexanoyl-CoA <=> Butanoyl-CoA + Acetyl-CoA. Acetyl-CoA + Butanoyl-CoA <=> CoA + 3-Oxohexanoyl-CoA (R01177, EC 2.3.1.16, 2.3.1.9). Catalysed by acetyl-CoA C-acetyltransferase: F9K07_02645, F9K07_03150, F9K07_03920, F9K07_04845, F9K07_06790, F9K07_08235, F9K07_10765, F9K07_12110, F9K07_13555, F9K07_13670, F9K07_21670, F9K07_22105, F9K07_22225, F9K07_24720, F9K07_26065, F9K07_02990, F9K07_14675; acetyl-CoA acyltransferase: F9K07_02990, F9K07_03075, F9K07_05485, F9K07_07780, F9K07_14675.
25) Butanoyl-CoA => Crotonoyl-CoA. Butanoyl-CoA + FAD <=> FADH2 + Crotonoyl-CoA (R01175, EC 1.3.8.1, 1.3.8.7). Catalysed by butyryl-CoA dehydrogenase: F9K07_03930; acyl-CoA dehydrogenase: F9K07_00330, F9K07_02665, F9K07_02845, F9K07_02965, F9K07_03980, F9K07_06665, F9K07_07785, F9K07_11950, F9K07_14085, F9K07_22330, F9K07_22795, F9K07_24620, F9K07_30310.
26) Crotonoyl-CoA <=> (S)-3-Hydroxybutanoyl-CoA. (S)-3-Hydroxybutanoyl-CoA <=> Crotonoyl-CoA + H2O (R03026, EC 4.2.1.17). Catalysed by enoyl-CoA hydratase: F9K07_05585, F9K07_24065; 3-hydroxyacyl-CoA dehydrogenase / enoyl-CoA hydratase / 3-hydroxybutyryl-CoA epimerase: F9K07_03155, F9K07_13550; enoyl-CoA hydratase: F9K07_05255.
27) (S)-3-Hydroxybutanoyl-CoA <=> Acetoacetyl-CoA. (S)-3-Hydroxybutanoyl-CoA + NAD+ <=> Acetoacetyl-CoA + NADH + H+ (R01975, EC 1.1.1.35). Catalysed by 3-hydroxyacyl-CoA dehydrogenase / enoyl-CoA hydratase / 3-hydroxybutyryl-CoA epimerase: F9K07_03155, F9K07_13550; 3-hydroxyacyl-CoA dehydrogenase: F9K07_02985, F9K07_05475, F9K07_06875, F9K07_14670, F9K07_22230.
28) Acetoacetyl-CoA <=> Acetyl-CoA. 2 Acetyl-CoA <=> CoA + Acetoacetyl-CoA (R00238, EC 2.3.1.16, 2.3.1.9). Catalysed by acetyl-CoA C-acetyltransferase: F9K07_02645, F9K07_03150, F9K07_03920, F9K07_04845, F9K07_06790, F9K07_08235, F9K07_10765, F9K07_12110, F9K07_13555, F9K07_13670, F9K07_21670, F9K07_22105, F9K07_22225, F9K07_24720, F9K07_26065, F9K07_02990, F9K07_14675; acetyl-CoA acyltransferase: F9K07_02990, F9K07_03075, F9K07_05485, F9K07_07780, F9K07_14675.

## Further reactions
Hexadecanoic acid <=> Palmitoyl-CoA. ATP + Hexadecanoic acid + CoA <=> AMP + Palmitoyl-CoA + Diphosphate (R01280, EC 6.2.1.3). Catalysed by long-chain-fatty-acid---CoA ligase: F9K07_00235, F9K07_03140, F9K07_03635, F9K07_03765, F9K07_05805, F9K07_08480, F9K07_19670, F9K07_28255.
(S)-3-Hydroxybutanoyl-CoA <=> (R)-3-Hydroxybutanoyl-CoA (R03276, EC 5.1.2.3). Catalysed by 3-hydroxyacyl-CoA dehydrogenase / enoyl-CoA hydratase / 3-hydroxybutyryl-CoA epimerase: F9K07_03155, F9K07_13550.
Glutaryl-CoA => Crotonoyl-CoA. Glutaryl-CoA + FAD <=> FADH2 + Crotonoyl-CoA + CO2 (R02487, EC 1.3.8.6). Catalysed by glutaryl-CoA dehydrogenase: F9K07_21640.
Primary alcohol <=> Aldehyde. Primary alcohol + NAD+ <=> Aldehyde + NADH + H+ (R00623, EC 1.1.1.1). Catalysed by S-(hydroxymethyl)glutathione dehydrogenase / alcohol dehydrogenase: F9K07_24825; alcohol dehydrogenase, propanol-preferring: adhP (F9K07_15590).
Aldehyde <=> Fatty acid. Aldehyde + NAD+ + H2O <=> Fatty acid + NADH + H+ (R00631, EC 1.2.1.3). Catalysed by aldehyde dehydrogenase (NAD+): F9K07_06860, F9K07_21395.
Oxidized rubredoxin => Reduced rubredoxin. 2 Reduced rubredoxin + NAD+ + H+ <=> 2 Oxidized rubredoxin + NADH (R02000, EC 1.18.1.3). Catalysed by 3-phenylpropionate/trans-cinnamate dioxygenase ferredoxin reductase component: F9K07_04235.

## Compounds on the reference map, across all species
CoA; Acetyl-CoA; Aldehyde; Butanoyl-CoA; Palmitoyl-CoA; Fatty acid; Primary alcohol; Acyl-carrier protein; Hexadecanoic acid; Acetoacetyl-CoA; Reduced rubredoxin; Oxidized rubredoxin; Glutarate; Hexadecanal; Glutaryl-CoA; Long-chain fatty acid; 1-Hexadecanol; Crotonoyl-CoA; (S)-3-Hydroxybutanoyl-CoA; Alkane; Lauroyl-CoA; Octanoyl-CoA; Tetradecanoyl-CoA; L-Palmitoylcarnitine; 2-trans-Dodecenoyl-CoA; omega-Hydroxy fatty acid; (R)-3-Hydroxybutanoyl-CoA; alpha-Hydroxy fatty acid; (S)-3-Hydroxyhexadecanoyl-CoA; 3-Oxopalmitoyl-CoA; (S)-3-Hydroxytetradecanoyl-CoA; 3-Oxotetradecanoyl-CoA; (S)-3-Hydroxydodecanoyl-CoA; 3-Oxododecanoyl-CoA; (S)-Hydroxydecanoyl-CoA; 3-Oxodecanoyl-CoA; (S)-3-Hydroxyoctanoyl-CoA; 3-Oxooctanoyl-CoA; (S)-Hydroxyhexanoyl-CoA; 3-Oxohexanoyl-CoA; Hexanoyl-CoA; trans-Hex-2-enoyl-CoA; trans-Hexadec-2-enoyl-CoA; trans-Tetradec-2-enoyl-CoA; Decanoyl-CoA; trans-Dec-2-enoyl-CoA; trans-Oct-2-enoyl-CoA; trans,cis-Lauro-2,6-dienoyl-CoA; cis,cis-3,6-Dodecadienoyl-CoA; Long-chain acyl-[acyl-carrier protein]

This pathway is Fatty acid degradation - Hydrogenophaga sp. BPS33.
KEGG pathway hyn00071
Class: Metabolism > Lipid metabolism

## Modules complete in this genome
beta-Oxidation, acyl-CoA synthesis (M00086)
beta-Oxidation (M00087)

## Related pathways
Citrate cycle (TCA cycle); Fatty acid biosynthesis; Glycerolipid metabolism; Glyoxylate and dicarboxylate metabolism; Butanoate metabolism
